Galactose metabolism in Yarrowia lipolytica CLIB122
Subsystem of iYali4_corr (SysBioChalmers/Yarrowia_Multifactor), a genome-scale metabolic model of Yarrowia lipolytica CLIB122. It holds 6 reactions and 5 genes.

- ATP[cy] + D-galactose[cy] -> H+_p+1[cy] + ADP[cy] + alpha-D-galactose 1-phosphate[cy]. galactokinase, encoded by YALI0C13090g.
- H+_p+1[cy] + UTP[cy] + alpha-D-galactose 1-phosphate[cy] -> diphosphate[cy] + UDP-D-galactose[cy]. galactose-1-phosphate uridylyltransferase, encoded by YALI0F23947g.
- H+_p+1[cy] + UTP[cy] + D-glucose 1-phosphate[cy] <-> UDP-D-glucose[cy] + diphosphate[cy]. UTP-glucose-1-phosphate uridylyltransferase, encoded by YALI0A02310g.
- UDP-D-glucose[cy] <-> UDP-D-galactose[cy]. UDPglucose 4-epimerase, encoded by YALI0E26829g.
- UDP-D-glucose[cy] + alpha-D-galactose 1-phosphate[cy] <-> UDP-D-galactose[cy] + D-glucose 1-phosphate[cy]. UDPglucose--hexose-1-phosphate uridylyltransferase, encoded by YALI0F23947g.
- H2O[ex] + sucrose[ex] -> D-glucose[ex] + D-fructose[ex]. sucrose hydrolyzing enxyme, encoded by YALI0E26719g.